Pathway: Teichoic acid biosynthesis - Thalassospira sp. A40-3
KEGG pathway thai00552
Organism: Thalassospira sp. A40-3 (Prokaryotes > Bacteria > Alphaproteobacteria > Thalassospira)
Projected from a reference pathway through KEGG orthologs, so not all of it need apply to this organism.
Only part of this genome's gene assignments is listed here.
Class: Metabolism > Glycan biosynthesis and metabolism

[Reactions]
- di-trans,poly-cis-Undecaprenyl diphosphate => di-trans,poly-cis-Undecaprenyl phosphate. di-trans,poly-cis-Undecaprenyl diphosphate + H2O <=> di-trans,poly-cis-Undecaprenyl phosphate + Orthophosphate (R05627, EC 3.6.1.27). Catalysed by undecaprenyl-diphosphatase: IT893_16960.
